2702.107 (emmamglass/bacterialvaginosis_interactions): One carbon pool by folate
Organism: Gardnerella vaginalis
14 reactions and 9 genes.
The model file names no subsystems; reactions are grouped by the subsystem or pathway that their identifiers have in BiGG, VMH, KEGG or MetaCyc, so a group may be only a fragment of its pathway.
Gene identifiers with a prefix, such as lpil:LIP_0154, appear to be sequence matches in KEGG and can belong to other species.

1. 5-Formyltetrahydrofolate Cyclo-Ligase, EC 6.3.3.2
   5-Formyltetrahydrofolate + ATP => ADP + Phosphate + 5-10-Methenyltetrahydrofolate  (cytosol)
   Genes: lpil:LIP_0154

2. Methenyltetrahydrofolate Cyclohydrolase, EC 3.5.4.9
   10-Formyltetrahydrofolate + H+ <=> 5-10-Methenyltetrahydrofolate + H2O  (cytosol)
   Genes: gvg:HMPREF0421_20985

3. Methylenetetrahydrofolate Dehydrogenase (Nadp+), EC 1.5.1.5
   NADPH + 5-10-Methenyltetrahydrofolate <=> 5-10-Methylenetetrahydrofolate + NADP  (cytosol)
   Genes: gvg:HMPREF0421_20985

4. 5-Methyltetrahydrofolate:Nad+ Oxidoreductase, EC 1.5.1.20
   NADH + H+ + 5-10-Methylenetetrahydrofolate <=> NAD + 5-Methyltetrahydrofolate  (cytosol)
   Genes: gvh:HMPREF9231_0818

5. 5,10-methylenetetrahydrofolate reductase (FADH)-(NADP), EC 1.5.1.20
   NADPH + H+ + 5-10-Methylenetetrahydrofolate <=> NADP + 5-Methyltetrahydrofolate  (cytosol)
   Genes: gvh:HMPREF9231_0818

6. N2-Formyl-N1-(5-phospho-D-ribosyl)glycinamide formyltransferase, EC 2.1.2.2
   2 H+ + Tetrahydrofolate + N-Formyl-GAR <=> H2O + 5-10-Methenyltetrahydrofolate + GAR  (cytosol)
   Genes: gvh:HMPREF9231_0696

7. Formate--Tetrahydrofolate Ligase, EC 6.3.4.3
   Tetrahydrofolate + ATP + Formate <=> ADP + Phosphate + 10-Formyltetrahydrofolate  (cytosol)
   Genes: gvg:HMPREF0421_20275

8. 10-Formyltetrahydrofolate:L-methionyl-tRNA N-formyltransferase, EC 2.1.2.9
   L-Methionyl-tRNA + 10-Formyltetrahydrofolate <=> N-Formylmethionyl-tRNA + H+ + Tetrahydrofolate  (cytosol)
   Genes: gvh:HMPREF9231_0777 or tmr:Tmar_0918 or thep:DYI95_004580

9. 5,6,7,8-Tetrahydrofolate:Nadp+ Oxidoreductase, EC 1.5.1.3
   Folate + 2 NADPH + 2 H+ <=> 2 NADP + Tetrahydrofolate  (cytosol)
   Genes: gvg:HMPREF0421_20548

10. 5,6,7,8-tetrahydrofolate:NADP+ oxidoreductase, EC 1.5.1.3
   NADP + Tetrahydrofolate <=> NADPH + H+ + Dihydrofolate  (cytosol)
   Genes: gvg:HMPREF0421_20548

11. Dihydrofolate:NAD+ oxidoreductase, EC 1.5.1.3
   NAD + Dihydrofolate <=> NADH + H+ + Folate  (cytosol)
   Genes: gvg:HMPREF0421_20548

12. 5,6,7,8-Tetrahydrofolate:NAD+ oxidoreductase, EC 1.5.1.3
   2 NAD + Tetrahydrofolate <=> 2 NADH + 2 H+ + Folate  (cytosol)
   Genes: gvg:HMPREF0421_20548

13. Dihydrofolate:NADP+ oxidoreductase, EC 1.5.1.3
   NADP + Dihydrofolate <=> NADPH + H+ + Folate  (cytosol)
   Genes: gvg:HMPREF0421_20548

14. 5,6,7,8-Tetrahydrofolate:NAD+ oxidoreductase, EC 1.5.1.3
   NADH + H+ + Dihydrofolate <=> NAD + Tetrahydrofolate  (cytosol)
   Genes: gvg:HMPREF0421_20548

Genes: gvg:HMPREF0421_20985, gvg:HMPREF0421_20275, gvh:HMPREF9231_0777, tmr:Tmar_0918, thep:DYI95_004580, gvh:HMPREF9231_0696, gvg:HMPREF0421_20548, lpil:LIP_0154, gvh:HMPREF9231_0818